One subsystem of bin_196 (David-Lee86/min-com-choc), a genome-scale metabolic model of an organism or community that the file does not name: 3 reactions and 4 genes.

reaction | equation | compartment | EC | gene rule | PMID
3-phosphatidyl-1'-glycerol-3'-phosphate synthase | a CDP-diacylglycerol + sn-glycerol 3-phosphate -> CMP + a phosphatidylglycerophosphate + H+ | cytosol | - | bin_196_contig66_453_983_+ | -
PGP phosphatase | a phosphatidylglycerophosphate + H2O -> a phosphatidylglycerol + phosphate | cytosol | - | (bin_196_contig57_1964_2320_+) or (bin_196_contig57_2340_2468_+) or (bin_196_contig83_22286_22888_-) | -
RXN0-7012 | a phosphatidylethanolamine + a phosphatidylglycerol -> a cardiolipin + ethanolamine | cytosol | - | bin_196_contig66_453_983_+ | -

Subsystem: cardiolipin biosynthesis III